A KEGG organism pathway
Organism: Dermacentor silvarum (Eukaryotes > Animals > other Arthropods > Chelicerates) (part 6 of 10)
Projected from a reference pathway through KEGG orthologs, so not all of it need apply to this organism.

## Further reactions
* D-Ribose 5-phosphate <=> 5-Phospho-alpha-D-ribose 1-diphosphate. ATP + D-Ribose 5-phosphate <=> AMP + 5-Phospho-alpha-D-ribose 1-diphosphate (R01049, EC 2.7.6.1). Catalysed by ribose-phosphate pyrophosphokinase: Prps (119449401).
* (Glc)3 (GlcNAc)2 (Man)9 (PP-Dol)1 + Protein asparagine <=> Dolichyl diphosphate + (Glc)3 (GlcNAc)2 (Man)9 (Asn)1. Protein asparagine + G00008 <=> Dolichyl diphosphate + G00009 (R05976, EC 2.4.99.18). Catalysed by dolichyl-diphosphooligosaccharide---protein glycosyltransferase: Stt3A (119450072), Stt3B (119456453); dolichyl-diphosphooligosaccharide---protein glycosyltransferase subunit 1 (ribophorin I): 119461186; dolichyl-diphosphooligosaccharide---protein glycosyltransferase subunit 2 (ribophorin II): OstDelta (119450520); dolichyl-diphosphooligosaccharide---protein glycosyltransferase subunit DAD1/OST2: 119453312, 119453313; dolichyl-diphosphooligosaccharide---protein glycosyltransferase subunit DDOST/WBP1: Ost48 (119446348).
* ADP + Orthophosphate <=> ATP + H2O. ATP + H2O <=> ADP + Orthophosphate (R00086, EC 3.6.1.15). Catalysed by nucleoside-triphosphatase: 119436092.
* Malonyl-[acyl-carrier protein] + Hexadecanoyl-[acp] <=> 3-Oxostearoyl-[acp]. Hexadecanoyl-[acp] + Malonyl-[acyl-carrier protein] <=> 3-Oxostearoyl-[acp] + Acyl-carrier protein + CO2 (R07762, EC 2.3.1.179, 2.3.1.199). Catalysed by 3-oxoacyl-[acyl-carrier-protein] synthase II: 119461110; elongation of very long chain fatty acids protein 6: Baldspot (119436381).
* Tetradecanoyl-[acp] <=> Tetradecanoic acid. Tetradecanoyl-[acp] + H2O <=> Acyl-carrier protein + Tetradecanoic acid (R08159, EC 3.1.2.14). Catalysed by fatty acid synthase, animal type: 119444321, 119444325, 119444367, 119444470, 119445413, 119445414, 119453329, 119453373, 119453374, 119454055, 119454056, 119454112, 119454113, 119454267, 119454364.
* Hexadecanoyl-[acp] <=> Hexadecanoic acid. Hexadecanoyl-[acp] + H2O <=> Acyl-carrier protein + Hexadecanoic acid (R01706, EC 2.3.1.85). Catalysed by fatty acid synthase, animal type: 119444321, 119444325, 119444367, 119444470, 119445413, 119445414, 119453329, 119453373, 119453374, 119454055, 119454056, 119454112, 119454113, 119454267, 119454364.
* Hexadecanoic acid <=> Palmitoyl-CoA. Palmitoyl-CoA + H2O <=> CoA + Hexadecanoic acid (R01274, EC 3.1.2.22). Catalysed by palmitoyl-protein thioesterase: 119436585.
* Palmitoyl-CoA + Retinol <=> CoA + Retinyl palmitate (R02367, EC 2.3.1.76). Catalysed by diacylglycerol O-acyltransferase 1: 119433330, mdy.
* Retinol <=> Retinal. Retinol + NAD+ <=> Retinal + NADH + H+ (R02124, EC 1.1.1.1, 1.1.1.105). Catalysed by S-(hydroxymethyl)glutathione dehydrogenase / alcohol dehydrogenase: 119436809, Fdh (119436810), 119439908; retinol dehydrogenase 16: 119454078, 119463868; 17beta-estradiol 17-dehydrogenase / all-trans-retinol dehydrogenase (NAD+) / 3alpha(17beta)-hydroxysteroid dehydrogenase (NAD+): 119464839; all-trans-retinol dehydrogenase (NAD+): 119450347, 119450409, 119460661, 119465168.
* Retinal <=> beta-Carotene. beta-Carotene + Oxygen <=> 2 Retinal (R00032, EC 1.13.11.63). Catalysed by beta-carotene 15,15'-dioxygenase: 119442737, 119442747, 119442761, 119442768, 119448967.
* Retinal <=> Retinoate. Retinal + NAD+ + H2O <=> Retinoate + NADH + H+ (R02123, EC 1.2.1.36). Catalysed by retinal dehydrogenase: 119432812, 119445710, 119464418, 119464423.
* Retinoate <=> all-trans-4-Hydroxyretinoic acid. Retinoate + [Reduced NADPH---hemoprotein reductase] + Oxygen <=> all-trans-4-Hydroxyretinoic acid + [Oxidized NADPH---hemoprotein reductase] + H2O (R08392, EC 1.14.14.1). Catalysed by cytochrome P450 family 2 subfamily A: 119448414, 119449663; cytochrome P450 family 2 subfamily C: 119449464, 119459204; cytochrome P450 family 3 subfamily A: 119431959, 119437320, 119437467, 119439984, 119440080, 119441397, 119441753, 119444791, 119445714, 119446100, 119446101, 119446102, 119446103, 119448902, 119448927, 119449670, 119449672, 119449675, 119452771, 119453582, 119454247, 119455653, 119455670, 119455672, 119456161, 119456162, 119456163, 119456164, 119456180, 119456182, 119456244, 119456533, 119456756, 119462278.
* Links Retinol and Retinyl ester. Acyl-CoA + Retinol <=> CoA + Retinyl ester (R02366, EC 2.3.1.76). Catalysed by diacylglycerol O-acyltransferase 1: 119433330, mdy.
* 11-cis-Retinol <=> 11-cis-Retinyl palmitate. Palmitoyl-CoA + 11-cis-Retinol <=> CoA + 11-cis-Retinyl palmitate (R08381, EC 2.3.1.76). Catalysed by diacylglycerol O-acyltransferase 1: 119433330, mdy.
* Retinol <=> Retinal. Retinol + NADP+ <=> Retinal + NADPH + H+ (R08379, EC 1.1.1.300). Catalysed by dehydrogenase/reductase SDR family member 4: 119440837, 119454003; retinol dehydrogenase 11: 119434942; retinol dehydrogenase 12: 119433121, 119440809, 119443167, 119443169, 119443170, 119443171, 119443173, 119446442, 119452586, 119457613, 119463384; retinol dehydrogenase 13: 119457558.
* CoA <=> Acyl-carrier protein. CoA + Apo-[acyl-carrier protein] <=> Adenosine 3',5'-bisphosphate + Acyl-carrier protein (R01625, EC 2.7.8.-). Catalysed by 4'-phosphopantetheinyl transferase: 119449964.
* Pantetheine 4'-phosphate <=> Dephospho-CoA. Dephospho-CoA + H2O <=> Pantetheine 4'-phosphate + AMP (R03036, EC 3.6.1.9). Catalysed by ectonucleotide pyrophosphatase/phosphodiesterase family member 1/3: 119431185.
* Acetyl-CoA <=> Malonyl-CoA. Malonyl-CoA <=> Acetyl-CoA + CO2 (R00233, EC 4.1.1.9). Catalysed by malonyl-CoA decarboxylase: 119460976.
* Malonyl-CoA <=> Very-long-chain 3-oxoacyl-CoA. Very-long-chain acyl-CoA + Malonyl-CoA <=> Very-long-chain 3-oxoacyl-CoA + CO2 + CoA (R10825, EC 2.3.1.199). Catalysed by elongation of very long chain fatty acids protein 6: Baldspot; elongation of very long chain fatty acids protein 4: 119436195, 119448111, 119448112, 119448114, 119448117, 119448139, 119448141, 119448142, 119448632, 119449099, 119449153, 119450054, 119450057, 119450108, 119450109, 119450110, 119450112, 119450114, 119450115, 119450176, 119450178, 119450180, 119450239, 119450404, 119450405, 119451003, 119460838, 119461352, 119461353, 119461372, 119461620, 119462058, 119462059, 119462181, 119462683, 119462686, 119462687, 119463601, 119463608; elongation of very long chain fatty acids protein 7: 119434136, 119434819, 119435204, 119448115, 119448132, 119448133, 119448134, 119448135, 119448185, 119448186, 119448217, 119448278, 119448630, 119448888, 119450103, 119450129, 119450130, 119450174, 119450175, 119450341, 119460982, 119461675, 119462176, 119462372, 119462813.
* Acetoacetyl-CoA <=> Acetoacetate. Succinyl-CoA + Acetoacetate <=> Succinate + Acetoacetyl-CoA (R00410, EC 2.8.3.5). Catalysed by 3-oxoacid CoA-transferase: SCOT (119450335).
* Cholesterol <=> Cholesterol sulfate. Cholesterol + Sulfate <=> Cholesterol sulfate + H2O (R08941, EC 3.1.6.2). Catalysed by steryl-sulfatase: 119457648.
* Carnosine <=> beta-Alanyl-N(pi)-methyl-L-histidine. S-Adenosyl-L-methionine + Carnosine <=> S-Adenosyl-L-homocysteine + beta-Alanyl-N(pi)-methyl-L-histidine (R02144, EC 2.1.1.22). Catalysed by carnosine N-methyltransferase: 119455585.
* beta-Alanine <=> Carnosine. Carnosine + H2O <=> beta-Alanine + L-Histidine (R01166, EC 3.4.13.18). Catalysed by cytosolic nonspecific dipeptidase: 119448131, 119448629, 119448660, Cndp2 (119450066), 119450350.
* 3-Oxopropanoate <=> beta-Alanine. beta-Alanine + 2-Oxoglutarate <=> 3-Oxopropanoate + L-Glutamate (R00908, EC 2.6.1.19). Catalysed by 4-aminobutyrate aminotransferase / (S)-3-amino-2-methylpropionate transaminase: Gabat.
* Propanoyl-CoA <=> (S)-Methylmalonyl-CoA. (S)-Methylmalonyl-CoA <=> Propanoyl-CoA + CO2 (R00923, EC 4.1.1.-). Catalysed by ethylmalonyl-CoA/methylmalonyl-CoA decarboxylase: 119430995, 119431281.
* Methylmalonate <=> (R)-Methylmalonyl-CoA. Methylmalonate + CoA + ATP <=> (R)-Methylmalonyl-CoA + AMP + Diphosphate (R03383, EC 6.2.1.-). Catalysed by malonyl-CoA/methylmalonyl-CoA synthetase: 119431398, 119464687.
* Propanoyl-CoA <=> 2-Methylacetoacetyl-CoA. Propanoyl-CoA + Acetyl-CoA <=> CoA + 2-Methylacetoacetyl-CoA (R00927, EC 2.3.1.16). Catalysed by acetyl-CoA acyltransferase 2: yip2; acetyl-CoA acyltransferase: Mtpbeta.
* Propanoyl-CoA <=> Enzyme N6-(S-propyldihydrolipoyl)lysine. Propanoyl-CoA + Enzyme N6-(dihydrolipoyl)lysine <=> CoA + Enzyme N6-(S-propyldihydrolipoyl)lysine (R10998, EC 2.3.1.168). Catalysed by 2-oxoisovalerate dehydrogenase E2 component (dihydrolipoyl transacylase): Dbct.
* L-Glutamate <=> L-Glutamine. L-Glutamine + H2O <=> L-Glutamate + Ammonia (R00256, EC 3.5.1.2, 6.3.5.5). Catalysed by glutaminase: 119460869; carbamoyl-phosphate synthase / aspartate carbamoyltransferase / dihydroorotase: rudimentary.
* 2-Oxoglutaramate <=> 2-Oxoglutarate. 2-Oxoglutaramate + H2O <=> 2-Oxoglutarate + Ammonia (R00269, EC 3.5.1.3). Catalysed by omega-amidase: 119432015, 119466598.
* 2-Oxoglutarate <=> L-Glutamate. 2 L-Glutamate + NAD+ <=> L-Glutamine + 2-Oxoglutarate + NADH + H+ (R00093, EC 1.4.1.14). Catalysed by glutamate synthase (NADH): 119461673.
* L-Glutamate <=> (S)-1-Pyrroline-5-carboxylate. (S)-1-Pyrroline-5-carboxylate + NAD+ + 2 H2O <=> L-Glutamate + NADH + H+ (R00707, EC 1.2.1.88). Catalysed by 1-pyrroline-5-carboxylate dehydrogenase: P5CDh1.
* 2-Oxoglutarate <=> L-Glutamate. L-Glutamate + NAD+ + H2O <=> 2-Oxoglutarate + Ammonia + NADH + H+ (R00243, EC 1.4.1.3). Catalysed by glutamate dehydrogenase (NAD(P)+): 119431288, Gdh.
* Glycine + 2-Oxoglutarate <=> Glyoxylate + L-Glutamate. Glycine + H2O + Oxygen <=> Glyoxylate + Ammonia + Hydrogen peroxide (R00366, EC 1.4.3.3). Catalysed by D-amino-acid oxidase: 119466345.
* Glyoxylate <=> Glycolate. Glycolate + NADP+ <=> Glyoxylate + NADPH + H+ (R00465, EC 1.1.1.79). Catalysed by glyoxylate/hydroxypyruvate reductase: 119435602, 119437005.
* Glyoxylate <=> (4R)-4-Hydroxy-2-oxoglutarate. (4R)-4-Hydroxy-2-oxoglutarate <=> Pyruvate + Glyoxylate (R00471, EC 4.1.3.16). Catalysed by 4-hydroxy-2-oxoglutarate aldolase: 119442461.
* (4R)-4-Hydroxy-2-oxoglutarate <=> L-erythro-4-Hydroxyglutamate. L-erythro-4-Hydroxyglutamate + 2-Oxoglutarate <=> (4R)-4-Hydroxy-2-oxoglutarate + L-Glutamate (R05052, EC 2.6.1.1). Catalysed by aspartate aminotransferase, cytoplasmic: Got1; aspartate aminotransferase, mitochondrial: Got2.
* L-erythro-4-Hydroxyglutamate <=> L-1-Pyrroline-3-hydroxy-5-carboxylate. L-1-Pyrroline-3-hydroxy-5-carboxylate + NAD+ + 2 H2O <=> L-erythro-4-Hydroxyglutamate + NADH + H+ (R04444, EC 1.2.1.88). Catalysed by 1-pyrroline-5-carboxylate dehydrogenase: P5CDh1.
* L-erythro-4-Hydroxyglutamate <=> L-1-Pyrroline-3-hydroxy-5-carboxylate. L-1-Pyrroline-3-hydroxy-5-carboxylate + NADP+ + 2 H2O <=> L-erythro-4-Hydroxyglutamate + NADPH + H+ (R04445, EC 1.2.1.88). Catalysed by 1-pyrroline-5-carboxylate dehydrogenase: P5CDh1.
* L-erythro-4-Hydroxyglutamate <=> L-4-Hydroxyglutamate semialdehyde. L-erythro-4-Hydroxyglutamate + NADH + H+ <=> L-4-Hydroxyglutamate semialdehyde + NAD+ + H2O (R05051, EC 1.2.1.88). Catalysed by 1-pyrroline-5-carboxylate dehydrogenase: P5CDh1.
* Pyridoxine <=> Pyridoxine phosphate. ATP + Pyridoxine <=> ADP + Pyridoxine phosphate (R01909, EC 2.7.1.35). Catalysed by pyridoxine kinase: 119445104, 119460844.
* Pyridoxine <=> Pyridoxine phosphate. Pyridoxine + Orthophosphate <=> Pyridoxine phosphate + H2O (R01911, EC 3.1.3.74). Catalysed by pyridoxal phosphate phosphatase PHOSPHO2: 119442323.
* Hydroxypyruvate <=> 2-Hydroxy-3-oxopropanoate (R01394, EC 5.3.1.22). Catalysed by hydroxypyruvate isomerase: Gip (119432919).
* Glycine <=> L-2-Amino-3-oxobutanoic acid. Acetyl-CoA + Glycine <=> CoA + L-2-Amino-3-oxobutanoic acid (R00371, EC 2.3.1.29). Catalysed by glycine C-acetyltransferase: Gcat (119441335).
* Glycine <=> L-Threonine. L-Threonine <=> Glycine + Acetaldehyde (R00751, EC 4.1.2.48). Catalysed by threonine aldolase: 119453127, 119453128.
* L-Threonine <=> L-2-Amino-3-oxobutanoic acid. L-Threonine + NAD+ <=> L-2-Amino-3-oxobutanoic acid + NADH + H+ (R01465, EC 1.1.1.103). Catalysed by threonine 3-dehydrogenase: Tdh (119466331).
* D-Aspartate <=> Oxaloacetate. D-Aspartate + H2O + Oxygen <=> Oxaloacetate + Ammonia + Hydrogen peroxide (R00359, EC 1.4.3.1). Catalysed by D-aspartate oxidase: 119435737.
* Acetate <=> Acetyl adenylate. ATP + Acetate <=> Diphosphate + Acetyl adenylate (R00316, EC 6.2.1.1). Catalysed by acetyl-CoA synthetase: 119442561, AcCoAS.
* Acetyl adenylate <=> Acetyl-CoA. Acetyl adenylate + CoA <=> AMP + Acetyl-CoA (R00236, EC 6.2.1.1). Catalysed by acetyl-CoA synthetase: 119442561, AcCoAS.
* Acetaldehyde <=> Acetate. Acetaldehyde + NAD+ + H2O <=> Acetate + NADH + H+ (R00710, EC 1.2.1.3). Catalysed by aldehyde dehydrogenase (NAD+): 119442476, 119442477, 119464424, 119465221; aldehyde dehydrogenase family 9 member A1: 119442151; aldehyde dehydrogenase family 7 member A1: Aldh7A1.
* Acetaldehyde <=> Acetate. Acetaldehyde + NADP+ + H2O <=> Acetate + NADPH + H+ (R00711, EC 1.2.1.5). Catalysed by aldehyde dehydrogenase (NAD(P)+): Aldh-III.
* Pyruvate <=> (R)-Lactate. (R)-Lactate + 2 Ferricytochrome c <=> Pyruvate + 2 Ferrocytochrome c + 2 H+ (R00197, EC 1.1.2.4). Catalysed by D-lactate dehydrogenase (cytochrome): 119450883.
* Acetyl phosphate <=> Acetate. Acetyl phosphate + H2O <=> Acetate + Orthophosphate (R00317, EC 3.6.1.7). Catalysed by acylphosphatase: 119443045.
* Pyruvate <=> Acetyl-CoA. Pyruvate + CoA + NAD+ <=> Acetyl-CoA + CO2 + NADH + H+ (R00209, EC 1.2.1.104). Catalysed by pyruvate dehydrogenase E1 component subunit alpha: 119461355; pyruvate dehydrogenase E1 component subunit beta: Pdhb (119446598); dihydrolipoyl dehydrogenase: 119460694; pyruvate dehydrogenase E2 component (dihydrolipoyllysine-residue acetyltransferase): muc (119450375).
* Pyruvate <=> L-Cysteine. L-Cysteine + H2O <=> Hydrogen sulfide + Pyruvate + Ammonia (R00782, EC 4.4.1.1, 4.4.1.13). Catalysed by kynurenine---oxoglutarate transaminase / cysteine-S-conjugate beta-lyase / glutamine---phenylpyruvate transaminase: 119433155, 119436521, Kyat, 119441775, 119464417; cystathionine gamma-lyase: Cth.
* L-Cystine <=> Thiocysteine. L-Cystine + H2O <=> Pyruvate + Ammonia + Thiocysteine (R02408, EC 4.4.1.1, 4.4.1.13). Catalysed by kynurenine---oxoglutarate transaminase / cysteine-S-conjugate beta-lyase / glutamine---phenylpyruvate transaminase: 119433155, 119436521, Kyat, 119441775, 119464417; cystathionine gamma-lyase: Cth.
* L-Cysteate <=> 3-Sulfopyruvate. L-Cysteate + 2-Oxoglutarate <=> 3-Sulfopyruvate + L-Glutamate (R02433, EC 2.6.1.1). Catalysed by aspartate aminotransferase, cytoplasmic: Got1; aspartate aminotransferase, mitochondrial: Got2.
* Mercaptopyruvate <=> L-Cysteine. L-Cysteine + 2-Oxoglutarate <=> Mercaptopyruvate + L-Glutamate (R00895, EC 2.6.1.3). Catalysed by cysteine transaminase: Cisd2 (119437086).
* 3-Sulfinylpyruvate <=> 3-Sulfino-L-alanine. 3-Sulfino-L-alanine + 2-Oxoglutarate <=> 3-Sulfinylpyruvate + L-Glutamate (R02619, EC 2.6.1.1). Catalysed by aspartate aminotransferase, cytoplasmic: Got1; aspartate aminotransferase, mitochondrial: Got2.
* 3-Sulfino-L-alanine <=> L-Cysteine. L-Cysteine + Oxygen <=> 3-Sulfino-L-alanine (R00893, EC 1.13.11.20). Catalysed by cysteine dioxygenase: 119455267, 119455269.
* L-Cysteine + [Enzyme]-cysteine <=> [Enzyme]-S-sulfanylcysteine. [Enzyme]-cysteine + L-Cysteine <=> [Enzyme]-S-sulfanylcysteine + L-Alanine (R07460, EC 2.8.1.7). Catalysed by cysteine desulfurase: Nfs1 (119433362).
* 3-Sulfino-L-alanine <=> Hypotaurine. 3-Sulfino-L-alanine <=> Hypotaurine + CO2 (R02466, EC 4.1.1.15). Catalysed by glutamate decarboxylase: Gad1.
* Taurine <=> L-Cysteate. L-Cysteate <=> Taurine + CO2 (R01682, EC 4.1.1.15). Catalysed by glutamate decarboxylase: Gad1.
* Hypotaurine <=> Taurine. Hypotaurine + NADPH + H+ + Oxygen <=> Taurine + NADP+ + H2O (R12959, EC 1.8.1.-). Catalysed by dimethylaniline monooxygenase (N-oxide forming) / hypotaurine monooxygenase: 119433985, 119433986, 119433988, 119449899, 119449901, 119449906, 119450343, 119450344, 119460837.
* Mercaptopyruvate <=> L-Cysteine. L-Cysteine + 2-Oxoglutarate <=> Mercaptopyruvate + Glutamate (R00896, EC 2.6.1.1). Catalysed by aspartate aminotransferase, cytoplasmic: Got1; aspartate aminotransferase, mitochondrial: Got2.
* Phosphoenolpyruvate <=> Pyruvate. Nucleoside triphosphate + Pyruvate <=> NDP + Phosphoenolpyruvate (R02320, EC 2.7.1.40). Catalysed by pyruvate kinase: 119455830.
* 2-Oxoglutarate <=> Succinyl-CoA. 2-Oxoglutarate + CoA + NAD+ <=> Succinyl-CoA + CO2 + NADH + H+ (R08549, EC 1.2.1.105). Catalysed by 2-oxoglutarate dehydrogenase E1 component: 119437313, 119442658; dihydrolipoyl dehydrogenase: 119460694; 2-oxoglutarate dehydrogenase E2 component (dihydrolipoamide succinyltransferase): 119457876, 119457879.
* D-Glutamate <=> D-Glutamine. D-Glutamine + H2O <=> D-Glutamate + Ammonia (R01579, EC 3.5.1.2). Catalysed by glutaminase: 119460869.
* 2-Methylpropanoyl-CoA <=> 2-Methylprop-2-enoyl-CoA. 2-Methylpropanoyl-CoA + Acceptor <=> 2-Methylprop-2-enoyl-CoA + Reduced acceptor (R02661, EC 1.3.8.1, 1.3.8.7, 1.3.99.-). Catalysed by butyryl-CoA dehydrogenase: Arc42; acyl-CoA dehydrogenase: Mcad; isobutyryl-CoA dehydrogenase: 119464420, 119464421.
* 2-Methylprop-2-enoyl-CoA <=> (S)-3-Hydroxyisobutyryl-CoA. 2-Methylprop-2-enoyl-CoA + H2O <=> (S)-3-Hydroxyisobutyryl-CoA (R04224, EC 4.2.1.17). Catalysed by enoyl-CoA hydratase: 119452891; enoyl-CoA hydratase / long-chain 3-hydroxyacyl-CoA dehydrogenase: Mtpalpha.
* (S)-3-Hydroxyisobutyryl-CoA <=> (S)-3-Hydroxyisobutyrate. (S)-3-Hydroxyisobutyryl-CoA + H2O <=> CoA + (S)-3-Hydroxyisobutyrate (R05064, EC 3.1.2.4). Catalysed by 3-hydroxyisobutyryl-CoA hydrolase: Hibch.
* (S)-3-Hydroxyisobutyrate <=> (S)-Methylmalonate semialdehyde. (S)-3-Hydroxyisobutyrate + NAD+ <=> (S)-Methylmalonate semialdehyde + NADH + H+ (R05066, EC 1.1.1.31). Catalysed by 3-hydroxyisobutyrate dehydrogenase: 119455540.
* (S)-Methylmalonate semialdehyde <=> Propanoyl-CoA. (S)-Methylmalonate semialdehyde + CoA + NAD+ <=> Propanoyl-CoA + CO2 + NADH + H+ (R00935, EC 1.2.1.27). Catalysed by malonate-semialdehyde dehydrogenase (acetylating) / methylmalonate-semialdehyde dehydrogenase: 119457872.
* (S)-Methylmalonate semialdehyde <=> Methylmalonate. (S)-Methylmalonate semialdehyde + NAD+ + H2O <=> Methylmalonate + NADH + H+ (R03869, EC 1.2.1.3). Catalysed by aldehyde dehydrogenase (NAD+): 119442476, 119442477, 119464424, 119465221; aldehyde dehydrogenase family 9 member A1: 119442151; aldehyde dehydrogenase family 7 member A1: Aldh7A1.
* (S)-Methylmalonate semialdehyde <=> L-3-Aminoisobutanoate. L-3-Aminoisobutanoate + 2-Oxoglutarate <=> (S)-Methylmalonate semialdehyde + L-Glutamate (R04188, EC 2.6.1.22). Catalysed by 4-aminobutyrate aminotransferase / (S)-3-amino-2-methylpropionate transaminase: Gabat.
* 2-Methylpropanoyl-CoA <=> [Dihydrolipoyllysine-residue (2-methylpropanoyl)transferase] S-(2-methylpropanoyl)dihydrolipoyllysine. 2-Methylpropanoyl-CoA + Enzyme N6-(dihydrolipoyl)lysine <=> CoA + [Dihydrolipoyllysine-residue (2-methylpropanoyl)transferase] S-(2-methylpropanoyl)dihydrolipoyllysine (R02662, EC 2.3.1.168). Catalysed by 2-oxoisovalerate dehydrogenase E2 component (dihydrolipoyl transacylase): Dbct.
* (9Z,12Z,15Z)-Octadecatrienoic acid <=> Phosphatidylcholine. Phosphatidylcholine + H2O <=> 1-Acyl-sn-glycero-3-phosphocholine + (9Z,12Z,15Z)-Octadecatrienoic acid (R07859, EC 3.1.1.4). Catalysed by secretory phospholipase A2: 119436745, 119446856, 119455193, 119456292, 119456293, 119456424, 119466612, 119466613, 119466614, 119466615; calcium-independent phospholipase A2: 119434395, 119434490; HRAS-like suppressor 3: 119460979.
* Phosphatidylcholine <=> Phosphatidate. Phosphatidylcholine + H2O <=> Phosphatidate + Choline (R01310, EC 3.1.4.4). Catalysed by phospholipase D1/2: Pld (119464572); phospholipase D3/4: 119464255, 119464967.
* Phosphatidylcholine <=> Phosphatidylserine. Phosphatidylcholine + L-Serine <=> Phosphatidylserine + Choline (R07377). Catalysed by phosphatidylserine synthase 1: l(3)77CDf (119450358).
* (9Z,12Z,15Z)-Octadecatrienoic acid <=> Phosphatidylcholine. Phosphatidylcholine + H2O <=> 2-Acyl-sn-glycero-3-phosphocholine + (9Z,12Z,15Z)-Octadecatrienoic acid (R07860, EC 3.1.1.32). Catalysed by HRAS-like suppressor 3: 119460979.
* Phenylpyruvate <=> 2-Hydroxyphenylacetate. Phenylpyruvate + Oxygen <=> 2-Hydroxyphenylacetate + CO2 (R01372, EC 1.13.11.27). Catalysed by 4-hydroxyphenylpyruvate dioxygenase: 119452909.
* Phenylpyruvate <=> 2-Hydroxy-3-phenylpropenoate (R01378, EC 5.3.2.1). Catalysed by phenylpyruvate tautomerase: 119446454.
* Phenylacetic acid <=> Phenylacetaldehyde. Phenylacetaldehyde + NAD+ + H2O <=> Phenylacetic acid + NADH + H+ (R02536, EC 1.2.1.5). Catalysed by aldehyde dehydrogenase (NAD(P)+): Aldh-III.
* Phenylacetic acid <=> Phenylacetaldehyde. Phenylacetaldehyde + NADP+ + H2O <=> Phenylacetic acid + NADPH + H+ (R02537, EC 1.2.1.5). Catalysed by aldehyde dehydrogenase (NAD(P)+): Aldh-III.
* 3-Fumarylpyruvate <=> Fumarate + Pyruvate. 3-Fumarylpyruvate + H2O <=> Fumarate + Pyruvate (R01085, EC 3.7.1.5). Catalysed by acylpyruvate hydrolase: 119458289.
* L-Phenylalanine <=> Phenethylamine. L-Phenylalanine <=> Phenethylamine + CO2 (R00699, EC 4.1.1.28). Catalysed by aromatic-L-amino-acid/L-tryptophan decarboxylase: 119436954.
* L-Phenylalanine <=> L-Tyrosine. Tetrahydrobiopterin + L-Phenylalanine + Oxygen <=> Dihydrobiopterin + L-Tyrosine + H2O (R01795, EC 1.14.16.1). Catalysed by phenylalanine-4-hydroxylase: 119464223.
* 3-(4-Hydroxyphenyl)pyruvate <=> 2-Hydroxy-3-(4-hydroxyphenyl)propenoate (R03342, EC 5.3.2.1). Catalysed by phenylpyruvate tautomerase: 119446454.
* 4-Hydroxyphenylacetaldehyde <=> 4-Hydroxyphenylacetate. 4-Hydroxyphenylacetaldehyde + NAD+ + H2O <=> 4-Hydroxyphenylacetate + NADH + H+ (R02695, EC 1.2.1.5). Catalysed by aldehyde dehydrogenase (NAD(P)+): Aldh-III.
* 4-Hydroxyphenylacetaldehyde <=> 4-Hydroxyphenylacetate. 4-Hydroxyphenylacetaldehyde + NADP+ + H2O <=> 4-Hydroxyphenylacetate + NADPH + H+ (R02697, EC 1.2.1.5). Catalysed by aldehyde dehydrogenase (NAD(P)+): Aldh-III.
* Caffeate <=> Caffeoyl-CoA. ATP + Caffeate + CoA <=> AMP + Diphosphate + Caffeoyl-CoA (R01943, EC 6.2.1.12). Catalysed by 4-coumarate--CoA ligase: 119430984, 119435396, 119435952, 119436273, 119442528, 119442529, 119449042, 119449051, 119449056, 119449057, 119449064, 119449070, 119450772, 119450778, 119450779, 119450780, 119450781, 119450782, 119450890, 119454092, 119456337, 119456786, 119458356, 119459158, 119461744, 119461747, 119461749, 119464797, 119466040, 119466640.
* Ferulate <=> Feruloyl-CoA. ATP + Ferulate + CoA <=> AMP + Diphosphate + Feruloyl-CoA (R02194, EC 6.2.1.12). Catalysed by 4-coumarate--CoA ligase: 119430984, 119435396, 119435952, 119436273, 119442528, 119442529, 119449042, 119449051, 119449056, 119449057, 119449064, 119449070, 119450772, 119450778, 119450779, 119450780, 119450781, 119450782, 119450890, 119454092, 119456337, 119456786, 119458356, 119459158, 119461744, 119461747, 119461749, 119464797, 119466040, 119466640.
* Sinapate <=> Sinapoyl-CoA. ATP + Sinapate + CoA <=> AMP + Diphosphate + Sinapoyl-CoA (R02221, EC 6.2.1.12). Catalysed by 4-coumarate--CoA ligase: 119430984, 119435396, 119435952, 119436273, 119442528, 119442529, 119449042, 119449051, 119449056, 119449057, 119449064, 119449070, 119450772, 119450778, 119450779, 119450780, 119450781, 119450782, 119450890, 119454092, 119456337, 119456786, 119458356, 119459158, 119461744, 119461747, 119461749, 119464797, 119466040, 119466640.
* 5-Hydroxyferulic acid <=> 5-Hydroxyferuloyl-CoA. 5-Hydroxyferulic acid + CoA + ATP <=> 5-Hydroxyferuloyl-CoA + AMP + Diphosphate (R06583, EC 6.2.1.12). Catalysed by 4-coumarate--CoA ligase: 119430984, 119435396, 119435952, 119436273, 119442528, 119442529, 119449042, 119449051, 119449056, 119449057, 119449064, 119449070, 119450772, 119450778, 119450779, 119450780, 119450781, 119450782, 119450890, 119454092, 119456337, 119456786, 119458356, 119459158, 119461744, 119461747, 119461749, 119464797, 119466040, 119466640.
* 4-Coumaryl alcohol <=> p-Hydroxyphenyl lignin (R04007, EC 1.11.1.7). Catalysed by peroxiredoxin 6: 119437237, 119441735.
* Coniferyl alcohol <=> Guaiacyl lignin (R02596, EC 1.11.1.7). Catalysed by peroxiredoxin 6: 119437237, 119441735.
* Sinapyl alcohol <=> Syringyl lignin (R03919, EC 1.11.1.7). Catalysed by peroxiredoxin 6: 119437237, 119441735.
* 2,3-Bisphospho-D-glycerate <=> 2-Phospho-D-glycerate. 2,3-Bisphospho-D-glycerate + H2O <=> 2-Phospho-D-glycerate + Orthophosphate (R09532, EC 3.1.3.80). Catalysed by multiple inositol-polyphosphate phosphatase / 2,3-bisphosphoglycerate 3-phosphatase: 119453325.
* D-Ribulose 5-phosphate <=> D-Ribulose. ATP + D-Ribulose <=> ADP + D-Ribulose 5-phosphate (R01526, EC 2.7.1.47). Catalysed by D-ribulokinase: 119433801.
* GTP <=> GMP. GTP + H2O <=> GMP + Diphosphate (R00426, EC 3.6.1.9). Catalysed by ectonucleotide pyrophosphatase/phosphodiesterase family member 1/3: 119431185.
* GMP <=> GDP. GDP + H2O <=> GMP + Orthophosphate (R00328, EC 3.6.1.6). Catalysed by soluble calcium-activated nucleotidase 1: 119453293.
* Guanosine 3',5'-bis(diphosphate) <=> GDP. Guanosine 3',5'-bis(diphosphate) + H2O <=> GDP + Diphosphate (R00336, EC 3.1.7.2). Catalysed by guanosine-3',5'-bis(diphosphate) 3'-pyrophosphohydrolase: Mesh1 (119455833).
* GDP <=> GTP. GTP + Pyruvate <=> GDP + Phosphoenolpyruvate (R00430, EC 2.7.1.40). Catalysed by pyruvate kinase: 119455830.
* GTP <=> 3',5'-Cyclic GMP. GTP <=> 3',5'-Cyclic GMP + Diphosphate (R00434, EC 4.6.1.1, 4.6.1.2). Catalysed by guanylate cyclase, other: 119436320, 119448896, Gyc32E (119453721), 119454032; adenylate cyclase 1: 119442413; adenylate cyclase 2: Adcy2 (119436082); adenylate cyclase 3: 119449210; adenylate cyclase 5: 119442339; adenylate cyclase 8: 119448858; adenylate cyclase 9: Ac13E (119449545); adenylate cyclase 10: 119455927; guanylate cyclase soluble subunit alpha: 119448591; guanylate cyclase soluble subunit beta: 119448693, 119448694, 119450210, Gycbeta100B (119450289); guanylate cyclase 2F: 119440605; atrial natriuretic peptide receptor 1: 119442819, 119455386, 119456276, 119456277, 119456319.
* 3',5'-Cyclic GMP <=> GMP. 3',5'-Cyclic GMP + H2O <=> GMP (R01234, EC 3.1.4.17, 3.1.4.35). Catalysed by dual 3',5'-cyclic-AMP and -GMP phosphodiesterase 11: Pde11 (119436890); calcium/calmodulin-dependent 3',5'-cyclic nucleotide phosphodiesterase: 119462438; retinal rod rhodopsin-sensitive cGMP 3',5'-cyclic phosphodiesterase subunit delta: PrBP (119446545); cGMP-dependent 3',5'-cyclic phosphodiesterase: 119449590; cGMP-inhibited 3',5'-cyclic phosphodiesterase A: 119464078.
* Guanine <=> GMP. GMP + Diphosphate <=> Guanine + 5-Phospho-alpha-D-ribose 1-diphosphate (R01229, EC 2.4.2.8). Catalysed by hypoxanthine phosphoribosyltransferase: 119443061.
* Xanthine <=> Xanthosine 5'-phosphate. Xanthosine 5'-phosphate + Diphosphate <=> Xanthine + 5-Phospho-alpha-D-ribose 1-diphosphate (R02142, EC 2.4.2.8). Catalysed by hypoxanthine phosphoribosyltransferase: 119443061.
* Xanthosine 5'-phosphate <=> Xanthosine. Xanthosine 5'-phosphate + H2O <=> Xanthosine + Orthophosphate (R02719, EC 3.1.3.5). Catalysed by 5'-nucleotidase: Nt5b, 119459099; 5'-nucleotidase: 119440626, 119440656, 119440658, 119442340, 119442448, 119442449, 119448625, 119453927, 119454597, 119454600, 119454601, 119462552, 119462586.
* Xanthosine <=> Xanthine. Xanthosine + Orthophosphate <=> Xanthine + alpha-D-Ribose 1-phosphate (R02297, EC 2.4.2.1). Catalysed by purine-nucleoside phosphorylase: 119465300.
* 1,7-Dimethylxanthine <=> 5-Acetylamino-6-formylamino-3-methyluracil (R07940, EC 2.3.1.5). Catalysed by arylamine N-acetyltransferase: 119462240, 119462542.
* dGTP <=> dGMP. dGTP + H2O <=> dGMP + Diphosphate (R01855, EC 3.6.1.-). Catalysed by XTP/dITP diphosphohydrolase: 119453795.
* Deoxyguanosine <=> dGMP. dGMP + H2O <=> Deoxyguanosine + Orthophosphate (R01968, EC 3.1.3.5, 3.1.3.89). Catalysed by 5'-nucleotidase: Nt5b, 119459099; 5'-deoxynucleotidase: 119461428; 5'-nucleotidase: 119440626, 119440656, 119440658, 119442340, 119442448, 119442449, 119448625, 119453927, 119454597, 119454600, 119454601, 119462552, 119462586.
* Deoxyguanosine <=> Guanine. Deoxyguanosine + Orthophosphate <=> Guanine + 2-Deoxy-D-ribose 1-phosphate (R01969, EC 2.4.2.1). Catalysed by purine-nucleoside phosphorylase: 119465300.
* Dihydrofolate <=> Folate. Dihydrofolate + NAD+ <=> Folate + NADH + H+ (R02235, EC 1.5.1.3). Catalysed by dihydrofolate reductase: Dhfr.
* Folate <=> Tetrahydrofolate. Tetrahydrofolate + 2 NAD+ <=> Folate + 2 NADH + 2 H+ (R00937, EC 1.5.1.3). Catalysed by dihydrofolate reductase: Dhfr.
* Tetrahydrofolate <=> 10-Formyltetrahydrofolate. 10-Formyltetrahydrofolate + NADP+ + H2O <=> Tetrahydrofolate + CO2 + NADPH + H+ (R00941, EC 1.5.1.6). Catalysed by formyltetrahydrofolate dehydrogenase: 119431415.
* Tetrahydrofolate <=> Folinic acid. Folinic acid + L-Glutamate <=> Tetrahydrofolate + N-Formyl-L-glutamate (R03189, EC 2.1.2.5). Catalysed by glutamate formiminotransferase / formiminotetrahydrofolate cyclodeaminase: 119442274.
* Folinic acid <=> 5,10-Methenyltetrahydrofolate. ATP + Folinic acid + H+ <=> ADP + Orthophosphate + 5,10-Methenyltetrahydrofolate (R02301, EC 6.3.3.2). Catalysed by 5-formyltetrahydrofolate cyclo-ligase: Mthfs (119442509).
* 5,10-Methenyltetrahydrofolate <=> 5-Formiminotetrahydrofolate. 5-Formiminotetrahydrofolate + H+ <=> 5,10-Methenyltetrahydrofolate + Ammonia (R02302, EC 4.3.1.4). Catalysed by glutamate formiminotransferase / formiminotetrahydrofolate cyclodeaminase: 119442274.
* Tetrahydrofolate <=> 10-Formyltetrahydrofolate. L-Methionyl-tRNA + 10-Formyltetrahydrofolate <=> Tetrahydrofolate + N-Formylmethionyl-tRNA (R03940, EC 2.1.2.9). Catalysed by methionyl-tRNA formyltransferase: 119456050.
* Tetrahydrofolate <=> 5,10-Methenyltetrahydrofolate. 5'-Phosphoribosylglycinamide + 5,10-Methenyltetrahydrofolate + H2O <=> 5'-Phosphoribosyl-N-formylglycinamide + Tetrahydrofolate (R04326, EC 2.1.2.2). Catalysed by phosphoribosylamine--glycine ligase / phosphoribosylglycinamide formyltransferase / phosphoribosylformylglycinamidine cyclo-ligase: Gart.
* Folate <=> Tetrahydrofolate. Tetrahydrofolate + 2 NADP+ <=> Folate + 2 NADPH + 2 H+ (R00940, EC 1.5.1.3). Catalysed by dihydrofolate reductase: Dhfr.
* Dihydrofolate <=> Folate. Dihydrofolate + NADP+ <=> Folate + NADPH + H+ (R02236, EC 1.5.1.3). Catalysed by dihydrofolate reductase: Dhfr.
* Methanethiol <=> Hydrogen sulfide. Methanethiol + Oxygen + H2O <=> Hydrogen sulfide + Formaldehyde + Hydrogen peroxide (R01851, EC 1.8.3.4). Catalysed by methanethiol oxidase: 119456207, 119456208.
* AMP <=> Adenosine. ATP + Adenosine <=> ADP + AMP (R00185, EC 2.7.1.20). Catalysed by adenosine kinase: Adk2 (119436603).
* Adenosine <=> Adenine. Adenosine + Orthophosphate <=> Adenine + alpha-D-Ribose 1-phosphate (R01561, EC 2.4.2.1). Catalysed by purine-nucleoside phosphorylase: 119465300.
* AMP <=> Adenine. AMP + Diphosphate <=> Adenine + 5-Phospho-alpha-D-ribose 1-diphosphate (R00190, EC 2.4.2.7). Catalysed by adenine phosphoribosyltransferase: Aprt (119432786).
* ATP <=> AMP. ATP + H2O <=> AMP + Diphosphate (R00087, EC 3.6.1.9). Catalysed by ectonucleotide pyrophosphatase/phosphodiesterase family member 1/3: 119431185.
* ATP <=> 3',5'-Cyclic AMP. ATP <=> 3',5'-Cyclic AMP + Diphosphate (R00089, EC 4.6.1.1). Catalysed by adenylate cyclase 1: 119442413; adenylate cyclase 2: Adcy2; adenylate cyclase 3: 119449210; adenylate cyclase 5: 119442339; adenylate cyclase 8: 119448858; adenylate cyclase 9: Ac13E; adenylate cyclase 10: 119455927.

Name of this pathway: Metabolic pathways - Dermacentor silvarum
KEGG pathway dsv01100
